One subsystem of 699036.5.PATRIC.KEGGprot.bhi (csbl/cdifficile_diet_interactions), a genome-scale metabolic model of an organism or community that the file does not name: 9 reactions and 16 genes.
The model file names no subsystems; reactions are grouped by the subsystem or pathway that their identifiers have in BiGG, VMH, KEGG or MetaCyc, so a group may be only a fragment of its pathway.
Identifiers like cdf:CD630_16000 are KEGG genes, often of other species, which seem to stand in for this genome's matching genes.

reaction | equation | compartment | EC | gene rule | PMID
Hydroxyethylthiazole Kinase | ATP + 4-Methyl-5--2-hydroxyethyl-thiazole <=> ADP + H+ + 4-Methyl-5--2-phosphoethyl-thiazole | cytosol | 2.7.1.50 | cdf:CD630_16000 or beo:BEH_07000 or bmet:BMMGA3_07545 | -
Tmp-Ppase | 4-Amino-2-methyl-5-diphosphomethylpyrimidine + H+ + 4-Methyl-5--2-phosphoethyl-thiazole <=> PPi + Thiamine phosphate | cytosol | 2.5.1.3 | cdf:CD630_17060 or pbj:VN24_01925 or cdf:CD630_16010 | -
Rxnqt-4191.D | Thiamine phosphate + H2O => Thiamin + Phosphate + H+ | cytosol | 3.1.3.-, 3.1.3.100, 3.1.3.2 | llm:llmg_1854 or pdc:CDIF630_03668 or psuu:Psuf_007680 or cdf:CD630_25760 or emt:CPZ25_010095 | -
Thiamine Pyrophosphokinase | ATP + Thiamin <=> AMP + TPP + H+ | cytosol | 2.7.6.2 | jpo:G7058_02120 or cdf:CD630_25740 | -
Thiamin Diphosphate Phosphohydrolase | H2O + TPP <=> Phosphate + H+ + Thiamine phosphate | cytosol | 3.6.1.15 | pdc:CDIF630_03668 or psuu:Psuf_007680 or cdf:CD630_25760 or emt:CPZ25_010095 | -
1-Deoxy-D-Xylulose-5-Phosphate Synthase | Pyruvate + H+ + Glyceraldehyde3-phosphate => 1-deoxy-D-xylulose5-phosphate + CO2 | cytosol | 2.2.1.7 | cdf:CD630_12070 | -
Hydroxymethylpyrimidine Kinase (Phosphorylating) | Toxopyrimidine + ATP <=> ADP + H+ + 4-Amino-5-phosphomethyl-2-methylpyrimidine | cytosol | 2.7.1.49 | cdf:CD630_15990 | -
Hydroxymethylpyrimidine Phosphokinase | 4-Amino-5-phosphomethyl-2-methylpyrimidine + ATP <=> ADP + 4-Amino-2-methyl-5-diphosphomethylpyrimidine | cytosol | 2.7.4.7 | cdf:CD630_15990 | -
2-(2-carboxy-4-methylthiazol-5-yl)ethyl phosphate isomerase | (2R,5Z)-4-methyl-5-[2-(phosphonatooxy)ethylidene]-2,5-dihydro-1,3-thiazole-2-carboxylate => 2-(2-Carboxy-4-methylthiazol-5-yl)ethyl phosphate | cytosol | 5.3.99.10 | bthi:BTK_04255 | -

Subsystem: Thiamine metabolism